One subsystem of cerevisiaeMod3accoa (notblank/Sacaromises-B-and-C), a genome-scale metabolic model of Saccharomyces cerevisiae S288C: 8 reactions and 4 genes.
The model file names no subsystems; reactions are grouped by the subsystem or pathway that their identifiers have in BiGG, VMH, KEGG or MetaCyc, so a group may be only a fragment of its pathway.

- D Gal alpha 1 6D Glucose + H2O -> D-Galactose + D-Glucose in the cytosol. Alpha D glucoside glucohydrase (EC 3.2.1.20, 3.2.1.22), encoded by IMA4 [YJL221C].
- Epimelibiose + H2O <-> D-Galactose + D-Mannose in the cytosol. Epimelibiose galactohydrolase (EC 3.2.1.22), encoded by YBR184W.
- 1 alpha D Galactosyl myo inositol + H2O <-> D-Galactose + Myo-Inositol in the cytosol. 1 alpha D Galactosyl myo inositol galactohydrolase (EC 3.2.1.22), encoded by YBR184W.
- Galactosylglycerol + H2O <-> D-Galactose + Glycerol in the cytosol. Galactosylglycerol galactohydrolase (EC 3.2.1.22), encoded by YBR184W.
- H2O + Melibiitol <-> D-Galactose + D-Sorbitol in the cytosol. Melibiitol galactohydrolase (EC 3.2.1.22), encoded by YBR184W.
- Alpha-D-Galactose 1-phosphate + H+ + UTP <-> Diphosphate + UDPgalactose in the cytosol. Galactose 1 phosphate uridylyltransferase (EC 2.7.7.10, 2.7.7.64), encoded by GAL7 [YBR018C].
- H2O + Raffinose -> D-Galactose + Sucrose in the cytosol. Raffinose galactohydrolase (EC 3.2.1, 3.2.1.22), encoded by YBR184W.
- H2O + Sucrose -> D-Fructose + D-Glucose in the extracellular space. Sucrose hydrolyzing enxyme  extracellular (EC 2.4.1.10, 2.4.1.4, 2.4.1.9), encoded by SUC2 [YIL162W].

Subsystem: Galactose metabolism